A KEGG organism pathway
Organism: Lysobacter enzymogenes C3 (Prokaryotes > Bacteria > other Gammaproteobacteria > Lysobacter) (part 5 of 8)
Derived from the reference map by orthology, which does not show that the pathway is active here.

Reaction sequence 64:
7) 4-Amino-2-methyl-5-(phosphooxymethyl)pyrimidine <=> 4-Amino-5-hydroxymethyl-2-methylpyrimidine diphosphate. ATP + 4-Amino-2-methyl-5-(phosphooxymethyl)pyrimidine <=> ADP + 4-Amino-5-hydroxymethyl-2-methylpyrimidine diphosphate (R04509, EC 2.7.4.7). Catalysed by hydroxymethylpyrimidine/phosphomethylpyrimidine kinase: thiD (GLE_3189).
8) 4-Amino-5-hydroxymethyl-2-methylpyrimidine diphosphate + 2-(2-Carboxy-4-methylthiazol-5-yl)ethyl phosphate <=> Thiamin monophosphate. 4-Amino-5-hydroxymethyl-2-methylpyrimidine diphosphate + 2-(2-Carboxy-4-methylthiazol-5-yl)ethyl phosphate <=> Thiamin monophosphate + Diphosphate + CO2 (R10712, EC 2.5.1.3). Catalysed by thiamine-phosphate pyrophosphorylase: thiE (GLE_0874).
9) Thiamin monophosphate <=> Thiamin diphosphate. ATP + Thiamin monophosphate <=> ADP + Thiamin diphosphate (R00617, EC 2.7.4.16). Catalysed by thiamine-monophosphate kinase: thiL (GLE_4149).

Reaction sequence 65:
1) L-Tyrosine <=> 3-(4-Hydroxyphenyl)pyruvate. L-Tyrosine + 2-Oxoglutarate <=> 3-(4-Hydroxyphenyl)pyruvate + L-Glutamate (R00734, EC 2.6.1.1, 2.6.1.9). Catalysed by aspartate aminotransferase: GLE_3747; histidinol-phosphate aminotransferase: GLE_1899, GLE_2982.
2) 3-(4-Hydroxyphenyl)pyruvate <=> Homogentisate. 3-(4-Hydroxyphenyl)pyruvate + Oxygen <=> Homogentisate + CO2 (R02521, EC 1.13.11.27). Catalysed by 4-hydroxyphenylpyruvate dioxygenase: hppD (GLE_4305).
3) Homogentisate <=> 4-Maleylacetoacetate. Homogentisate + Oxygen <=> 4-Maleylacetoacetate (R02519, EC 1.13.11.5). Catalysed by homogentisate 1,2-dioxygenase: hmgA (GLE_4302), hmgA (GLE_5298).
4) 4-Maleylacetoacetate <=> 4-Fumarylacetoacetate (R03181, EC 5.2.1.2). Catalysed by maleylacetoacetate isomerase: maiA (GLE_4256).
5) 4-Fumarylacetoacetate <=> Acetoacetate + Fumarate. Acetoacetate + Fumarate <=> 4-Fumarylacetoacetate + H2O (R01364, EC 3.7.1.2). Catalysed by fumarylacetoacetase: fahA (GLE_5297); fumarylacetoacetate (FAA) hydrolase: GLE_4257.

Reaction sequence 66 (genes listed for only part of it):
1) D-Erythrose 4-phosphate <=> 4-Phospho-D-erythronate. Reaction R01825. No gene is listed for this step.
2) 4-Phospho-D-erythronate <=> 2-Oxo-3-hydroxy-4-phosphobutanoate. Reaction R04210. No gene is listed for this step.
3) 2-Oxo-3-hydroxy-4-phosphobutanoate <=> O-Phospho-4-hydroxy-L-threonine. O-Phospho-4-hydroxy-L-threonine + 2-Oxoglutarate <=> 2-Oxo-3-hydroxy-4-phosphobutanoate + L-Glutamate (R05085, EC 2.6.1.52). Catalysed by phosphoserine aminotransferase: serC (GLE_2984).
4) O-Phospho-4-hydroxy-L-threonine <=> 2-Amino-3-oxo-4-phosphonooxybutyrate. O-Phospho-4-hydroxy-L-threonine + NAD+ <=> 2-Amino-3-oxo-4-phosphonooxybutyrate + NADH + H+ (R05681, EC 1.1.1.262). Catalysed by 4-hydroxythreonine-4-phosphate dehydrogenase: pdxA (GLE_3912).
5) 2-Amino-3-oxo-4-phosphonooxybutyrate <=> 3-Amino-2-oxopropyl phosphate. 2-Amino-3-oxo-4-phosphonooxybutyrate <=> 3-Amino-2-oxopropyl phosphate + CO2 (R07406, EC 1.1.1.262). Catalysed by 4-hydroxythreonine-4-phosphate dehydrogenase: pdxA.
6) 3-Amino-2-oxopropyl phosphate <=> Pyridoxine phosphate. 3-Amino-2-oxopropyl phosphate + 1-Deoxy-D-xylulose 5-phosphate <=> Pyridoxine phosphate + Orthophosphate + 2 H2O (R05838, EC 2.6.99.2). Catalysed by pyridoxine 5-phosphate synthase: pdxJ (GLE_5323).
7) Pyridoxine phosphate <=> Pyridoxal phosphate. Pyridoxine phosphate + Oxygen <=> Hydrogen peroxide + Pyridoxal phosphate (R00278, EC 1.4.3.5). Catalysed by pyridoxamine 5'-phosphate oxidase: pdxH (GLE_1154).

Reaction sequence 67 (genes listed for only part of it):
1) L-Valine <=> 3-Methyl-2-oxobutanoic acid. Reaction R01214 (ilvE), as in step 5 of reaction sequence 7.
2) 3-Methyl-2-oxobutanoic acid <=> 2-Dehydropantoate. 5,10-Methylenetetrahydrofolate + 3-Methyl-2-oxobutanoic acid + H2O <=> Tetrahydrofolate + 2-Dehydropantoate (R01226, EC 2.1.2.11). Catalysed by 3-methyl-2-oxobutanoate hydroxymethyltransferase: panB (GLE_3176).
3) 2-Dehydropantoate <=> (R)-Pantoate. Reaction R02472. No gene is listed for this step.
4) New starting compound: L-Aspartate <=> beta-Alanine. L-Aspartate <=> beta-Alanine + CO2 (R00489, EC 4.1.1.11). Catalysed by aspartate 1-decarboxylase: panD (GLE_3173).
5) (R)-Pantoate + beta-Alanine <=> Pantothenate. ATP + (R)-Pantoate + beta-Alanine <=> AMP + Diphosphate + Pantothenate (R02473, EC 6.3.2.1). Catalysed by pantoate--beta-alanine ligase: panC (GLE_3174).

Reaction sequence 68 (genes listed for only part of it):
1) AMP <=> IMP. Reaction R00181. No gene is listed for this step.
2) IMP <=> Inosine. IMP + H2O <=> Inosine + Orthophosphate (R01126, EC 3.1.3.5). Catalysed by 5'-nucleotidase: GLE_2686; 5'/3'-nucleotidase: surE (GLE_1496).
3) From the substrate of step 1: AMP <=> Adenosine. AMP + H2O <=> Adenosine + Orthophosphate (R00183, EC 3.1.3.5). Catalysed by 5'-nucleotidase: GLE_2686; 5'/3'-nucleotidase: surE.
4) Adenosine <=> Inosine. Adenosine + H2O <=> Inosine + Ammonia (R01560, EC 3.5.4.4). Catalysed by adenosine deaminase: GLE_5449; purine-nucleoside/S-methyl-5'-thioadenosine phosphorylase / adenosine deaminase: GLE_4103.
5) Inosine <=> Hypoxanthine. Inosine + Orthophosphate <=> Hypoxanthine + alpha-D-Ribose 1-phosphate (R01863, EC 2.4.2.1). Catalysed by purine-nucleoside/S-methyl-5'-thioadenosine phosphorylase / adenosine deaminase: GLE_4103.
6) Hypoxanthine <=> Xanthine. Reaction R01768 or R01769. No gene is listed for this step.
7) Xanthine <=> Urate. Reaction R02103 or R02107. No gene is listed for this step.

Reaction sequence 69:
1) Chorismate <=> Prephenate (R01715, EC 5.4.99.5). Catalysed by chorismate mutase: GLE_2900; chorismate mutase / prephenate dehydratase: pheA (GLE_2983).
2) Prephenate <=> Phenylpyruvate. Prephenate <=> Phenylpyruvate + H2O + CO2 (R01373, EC 4.2.1.51). Catalysed by chorismate mutase / prephenate dehydratase: pheA.
3) Phenylpyruvate <=> L-Phenylalanine. L-Phenylalanine + 2-Oxoglutarate <=> Phenylpyruvate + L-Glutamate (R00694, EC 2.6.1.1, 2.6.1.9). Catalysed by aspartate aminotransferase: GLE_3747; histidinol-phosphate aminotransferase: GLE_1899, GLE_2982.

Reaction sequence 70 (genes listed for only part of it):
1) Tetrahydrofolate <=> 5,10-Methylenetetrahydrofolate. 5,10-Methylenetetrahydrofolate + Glycine + H2O <=> Tetrahydrofolate + L-Serine (R00945, EC 2.1.2.1). Catalysed by glycine hydroxymethyltransferase: glyA (GLE_4161).
2) 5,10-Methylenetetrahydrofolate <=> 5,10-Methenyltetrahydrofolate. 5,10-Methylenetetrahydrofolate + NADP+ <=> 5,10-Methenyltetrahydrofolate + NADPH (R01220, EC 1.5.1.5). Catalysed by methylenetetrahydrofolate dehydrogenase (NADP+) / methenyltetrahydrofolate cyclohydrolase: GLE_2895.
3) 5,10-Methenyltetrahydrofolate <=> 10-Formyltetrahydrofolate. 5,10-Methenyltetrahydrofolate + H2O <=> 10-Formyltetrahydrofolate + H+ (R01655, EC 3.5.4.9). Catalysed by methylenetetrahydrofolate dehydrogenase (NADP+) / methenyltetrahydrofolate cyclohydrolase: GLE_2895.
4) 10-Formyltetrahydrofolate <=> Tetrahydrofolate. Reaction R00943. No gene is listed for this step.

Reaction sequence 71 (genes listed for only part of it):
1) Pyruvate <=> (R)-2-Methylmalate. Reaction R07399. No gene is listed for this step.
2) (R)-2-Methylmalate <=> 2-Methylmaleate. (R)-2-Methylmalate <=> 2-Methylmaleate + H2O (R03896, EC 4.2.1.35). Catalysed by 3-isopropylmalate/(R)-2-methylmalate dehydratase large subunit: leuC; 3-isopropylmalate/(R)-2-methylmalate dehydratase small subunit: leuD.
3) 2-Methylmaleate <=> D-erythro-3-Methylmalate. 2-Methylmaleate + H2O <=> D-erythro-3-Methylmalate (R03898, EC 4.2.1.35). Catalysed by 3-isopropylmalate/(R)-2-methylmalate dehydratase large subunit: leuC; 3-isopropylmalate/(R)-2-methylmalate dehydratase small subunit: leuD.
4) D-erythro-3-Methylmalate <=> 2-Oxobutanoate. 2-Oxobutanoate + CO2 + NADH + H+ <=> D-erythro-3-Methylmalate + NAD+ (R00994, EC 1.1.1.85). Catalysed by 3-isopropylmalate dehydrogenase: leuB.

Reaction sequence 72 (genes listed for only part of it):
1) GMP <=> Guanosine. GMP + H2O <=> Guanosine + Orthophosphate (R01227, EC 3.1.3.5). Catalysed by 5'-nucleotidase: GLE_2686; 5'/3'-nucleotidase: surE.
2) Guanosine <=> Guanine. Guanosine + Orthophosphate <=> Guanine + alpha-D-Ribose 1-phosphate (R02147, EC 2.4.2.1). Catalysed by purine-nucleoside/S-methyl-5'-thioadenosine phosphorylase / adenosine deaminase: GLE_4103.
3) Guanine <=> Xanthine. Guanine + H2O <=> Xanthine + Ammonia (R01676, EC 3.5.4.3). Catalysed by guanine deaminase: GLE_1828.
4) Xanthine <=> Urate. Reaction R02103 or R02107. No gene is listed for this step.

Reaction sequence 73 (genes listed for only part of it):
1) 5-(2-Hydroxyethyl)-4-methylthiazole <=> 4-Methyl-5-(2-phosphooxyethyl)thiazole. Reaction R04448. No gene is listed for this step.
2) New starting compound: 4-Amino-5-hydroxymethyl-2-methylpyrimidine <=> 4-Amino-2-methyl-5-(phosphooxymethyl)pyrimidine. ATP + 4-Amino-5-hydroxymethyl-2-methylpyrimidine <=> ADP + 4-Amino-2-methyl-5-(phosphooxymethyl)pyrimidine (R03471, EC 2.7.1.49). Catalysed by hydroxymethylpyrimidine/phosphomethylpyrimidine kinase: thiD.
3) 4-Amino-2-methyl-5-(phosphooxymethyl)pyrimidine <=> 4-Amino-5-hydroxymethyl-2-methylpyrimidine diphosphate. Reaction R04509 (thiD), as in step 7 of reaction sequence 64.
4) 4-Amino-5-hydroxymethyl-2-methylpyrimidine diphosphate + 4-Methyl-5-(2-phosphooxyethyl)thiazole <=> Thiamin monophosphate. 4-Amino-5-hydroxymethyl-2-methylpyrimidine diphosphate + 4-Methyl-5-(2-phosphooxyethyl)thiazole <=> Diphosphate + Thiamin monophosphate (R03223, EC 2.5.1.3). Catalysed by thiamine-phosphate pyrophosphorylase: thiE.

Reaction sequence 74 (genes listed for only part of it):
1) 3-Phospho-D-glycerate <=> 3-Phosphonooxypyruvate. 3-Phospho-D-glycerate + NAD+ <=> 3-Phosphonooxypyruvate + NADH + H+ (R01513, EC 1.1.1.95). Catalysed by D-3-phosphoglycerate dehydrogenase / 2-oxoglutarate reductase: serA (GLE_1332).
2) 3-Phosphonooxypyruvate <=> O-Phospho-L-serine. O-Phospho-L-serine + 2-Oxoglutarate <=> 3-Phosphonooxypyruvate + L-Glutamate (R04173, EC 2.6.1.52). Catalysed by phosphoserine aminotransferase: serC.
3) O-Phospho-L-serine <=> L-Serine. Reaction R00582. No gene is listed for this step.

Reaction sequence 75 (genes listed for only part of it):
1) Dimethylallyl diphosphate + Isopentenyl diphosphate <=> Geranyl diphosphate. Dimethylallyl diphosphate + Isopentenyl diphosphate <=> Diphosphate + Geranyl diphosphate (R01658, EC 2.5.1.1). Catalysed by farnesyl diphosphate synthase: GLE_3397.
2) Geranyl diphosphate + Isopentenyl diphosphate <=> trans,trans-Farnesyl diphosphate. Geranyl diphosphate + Isopentenyl diphosphate <=> Diphosphate + trans,trans-Farnesyl diphosphate (R02003, EC 2.5.1.10). Catalysed by farnesyl diphosphate synthase: GLE_3397.
3) trans,trans-Farnesyl diphosphate + Isopentenyl diphosphate <=> Geranylgeranyl diphosphate. Reaction R02061. No gene is listed for this step.

Reaction sequence 76 (genes listed for only part of it):
1) Triacylglycerol <=> 1,2-Diacyl-sn-glycerol. Triacylglycerol + H2O <=> 1,2-Diacyl-sn-glycerol + Fatty acid (R02250, EC 3.1.1.3). Catalysed by triacylglycerol lipase: GLE_1157, GLE_2027.
2) 1,2-Diacyl-sn-glycerol <=> 1-Acylglycerol. 1,2-Diacyl-sn-glycerol + H2O <=> 1-Acylglycerol + Fatty acid (R02687, EC 3.1.1.3). Catalysed by triacylglycerol lipase: GLE_1157, GLE_2027.
3) 1-Acylglycerol <=> Glycerol. Reaction R01351. No gene is listed for this step.

Reaction sequence 77 (genes listed for only part of it):
1) UDP-N-acetyl-alpha-D-glucosamine <=> UDP-N-acetyl-2-amino-2-deoxy-D-glucuronate. UDP-N-acetyl-alpha-D-glucosamine + 2 NAD+ + H2O <=> UDP-N-acetyl-2-amino-2-deoxy-D-glucuronate + 2 NADH + 2 H+ (R00421, EC 1.1.1.136). Catalysed by UDP-N-acetyl-D-glucosamine/UDP-N-acetyl-D-galactosamine dehydrogenase: GLE_3005.
2) UDP-N-acetyl-2-amino-2-deoxy-D-glucuronate <=> UDP-N-acetyl-D-galactosaminuronic acid. Reaction R08706. No gene is listed for this step.
3) From the substrate of step 1: UDP-N-acetyl-alpha-D-glucosamine <=> UDP-N-acetyl-D-galactosamine. Reaction R00418. No gene is listed for this step.
4) UDP-N-acetyl-D-galactosamine <=> UDP-N-acetyl-D-galactosaminuronic acid. UDP-N-acetyl-D-galactosamine + 2 NAD+ + H2O <=> UDP-N-acetyl-D-galactosaminuronic acid + 2 NADH + 2 H+ (R06894, EC 1.1.1.-). Catalysed by UDP-N-acetyl-D-glucosamine/UDP-N-acetyl-D-galactosamine dehydrogenase: GLE_3005.

Further reactions:
3-Oxopropanoate <=> 3-Hydroxypropanoate. 3-Hydroxypropanoate + NADP+ <=> 3-Oxopropanoate + NADPH + H+ (R09289, EC 1.1.1.-). Catalysed by 3-hydroxypropanoate dehydrogenase: GLE_0795.
3-Hydroxypropionyl-CoA <=> Propenoyl-CoA. 3-Hydroxypropionyl-CoA <=> Propenoyl-CoA + H2O (R03045, EC 4.2.1.17). Catalysed by 3-hydroxyacyl-CoA dehydrogenase / enoyl-CoA hydratase / 3-hydroxybutyryl-CoA epimerase: fadJ.
Propenoyl-CoA <=> Propanoyl-CoA. Propanoyl-CoA + NADP+ <=> Propenoyl-CoA + NADPH + H+ (R00919, EC 1.3.1.-). Catalysed by acrylyl-CoA reductase (NADPH): GLE_2729.
2-Hydroxymuconate semialdehyde <=> 2-Hydroxymuconate. 2-Hydroxymuconate semialdehyde + NAD+ + H2O <=> 2-Hydroxymuconate + NADH + H+ (R02762, EC 1.2.1.85). Catalysed by aminomuconate-semialdehyde/2-hydroxymuconate-6-semialdehyde dehydrogenase: GLE_2672.
2-Hydroxymuconate <=> gamma-Oxalocrotonate (R03966, EC 5.3.2.6). Catalysed by 4-oxalocrotonate tautomerase: xylH (GLE_4908).
2-Hydroxy-5-methyl-cis,cis-muconic semialdehyde <=> 2-Hydroxy-5-methyl-cis,cis-muconate. 2-Hydroxy-5-methyl-cis,cis-muconic semialdehyde + NAD+ + H2O <=> 2-Hydroxy-5-methyl-cis,cis-muconate + NADH + H+ (R05353, EC 1.2.1.85). Catalysed by aminomuconate-semialdehyde/2-hydroxymuconate-6-semialdehyde dehydrogenase: GLE_2672.
2-Hydroxy-5-methyl-cis,cis-muconate <=> 2-Oxo-5-methyl-cis-muconate (R05389, EC 5.3.2.6). Catalysed by 4-oxalocrotonate tautomerase: xylH.
3-Oxo-OPC8-CoA <=> OPC6-CoA. OPC6-CoA + Acetyl-CoA <=> CoA + 3-Oxo-OPC8-CoA (R07891, EC 2.3.1.16). Catalysed by acetyl-CoA acyltransferase: GLE_2914.
3-Oxo-OPC6-CoA <=> OPC4-CoA. OPC4-CoA + Acetyl-CoA <=> CoA + 3-Oxo-OPC6-CoA (R07895, EC 2.3.1.16). Catalysed by acetyl-CoA acyltransferase: GLE_2914.
3-Oxo-OPC4-CoA <=> (+)-7-Isojasmonic acid CoA. (+)-7-Isojasmonic acid CoA + Acetyl-CoA <=> CoA + 3-Oxo-OPC4-CoA (R07899, EC 2.3.1.16). Catalysed by acetyl-CoA acyltransferase: GLE_2914.
Acetoacetyl-CoA <=> (R)-3-Hydroxybutanoyl-CoA. (R)-3-Hydroxybutanoyl-CoA + NADP+ <=> Acetoacetyl-CoA + NADPH + H+ (R01977, EC 1.1.1.36). Catalysed by acetoacetyl-CoA reductase: phbB (GLE_1806), phbB (GLE_1809), phbB (GLE_4783).
2-Oxoglutarate <=> L-Glutamate. L-Glutamate + NADP+ + H2O <=> 2-Oxoglutarate + Ammonia + NADPH + H+ (R00248, EC 1.4.1.13). Catalysed by glutamate synthase (NADPH) large chain: GLE_0072; glutamate synthase (NADPH) small chain: GLE_0070.
D-Erythrose 4-phosphate + Glycerone phosphate <=> Sedoheptulose 1,7-bisphosphate. Sedoheptulose 1,7-bisphosphate <=> Glycerone phosphate + D-Erythrose 4-phosphate (R01829, EC 4.1.2.13). Catalysed by fructose-bisphosphate aldolase, class I: fba.
Cobyrinate <=> Cob(II)yrinate a,c diamide. Cobyrinate + 2 L-Glutamine + 2 ATP + 2 H2O <=> Cob(II)yrinate a,c diamide + 2 L-Glutamate + 2 ADP + 2 Orthophosphate (R05815, EC 6.3.5.11). Catalysed by cobyrinic acid a,c-diamide synthase: cobB (GLE_4088).
2-Methyl-6-phytylquinol <=> 2,3-Dimethyl-5-phytylquinol. 2-Methyl-6-phytylquinol + S-Adenosyl-L-methionine <=> 2,3-Dimethyl-5-phytylquinol + S-Adenosyl-L-homocysteine (R07501, EC 2.1.1.295). Catalysed by MPBQ/MSBQ methyltransferase: GLE_2516.
6-Geranylgeranyl-2-methylbenzene-1,4-diol <=> 6-Geranylgeranyl-2,3-dimethylbenzene-1,4-diol. S-Adenosyl-L-methionine + 6-Geranylgeranyl-2-methylbenzene-1,4-diol <=> S-Adenosyl-L-homocysteine + 6-Geranylgeranyl-2,3-dimethylbenzene-1,4-diol (R10710, EC 2.1.1.295). Catalysed by MPBQ/MSBQ methyltransferase: GLE_2516.
Glutaryl-CoA <=> Crotonoyl-CoA. Glutaryl-CoA + Electron-transferring flavoprotein <=> Crotonoyl-CoA + Reduced electron-transferring flavoprotein + CO2 (R02488, EC 1.3.8.6). Catalysed by glutaryl-CoA dehydrogenase: GLE_3055.
Chorismate <=> Isochorismate (R01717, EC 5.4.4.2). Catalysed by isochorismate synthase: menF (GLE_2624).
1,4-Dihydroxy-2-naphthoyl-CoA <=> 1,4-Dihydroxy-2-naphthoate. 1,4-Dihydroxy-2-naphthoyl-CoA + H2O <=> 1,4-Dihydroxy-2-naphthoate + CoA (R07262, EC 3.1.2.28). Catalysed by 1,4-dihydroxy-2-naphthoyl-CoA hydrolase: GLE_5187.
L-Lysine <=> D-Lysine (R00460, EC 5.1.1.10). Catalysed by amino-acid racemase: GLE_5274.
L-2-Aminoadipate 6-semialdehyde <=> L-2-Aminoadipate (R13037). Catalysed by L-aminoadipate-semialdehyde dehydrogenase: GLE_1765.
Hydrogenobyrinate <=> Hydrogenobyrinate a,c diamide. Hydrogenobyrinate + 2 L-Glutamine + 2 ATP + 2 H2O <=> Hydrogenobyrinate a,c diamide + 2 Orthophosphate + 2 L-Glutamate + 2 ADP (R05224, EC 6.3.5.9). Catalysed by cobyrinic acid a,c-diamide synthase: cobB.
Hydroxypyruvate <=> D-Glycerate. D-Glycerate + NAD+ <=> Hydroxypyruvate + NADH + H+ (R01388, EC 1.1.1.81). Catalysed by glyoxylate/hydroxypyruvate/2-ketogluconate reductase: GLE_2141.
2-Phosphoglycolate <=> Glycolate. 2-Phosphoglycolate + H2O <=> Glycolate + Orthophosphate (R01334, EC 3.1.3.18). Catalysed by phosphoglycolate phosphatase: GLE_0978.
Glycolate + Oxygen <=> Glyoxylate + Hydrogen peroxide (R00475, EC 1.1.3.15). Catalysed by glycolate dehydrogenase iron-sulfur subunit: glcF (GLE_4262).
Hydroxypyruvate <=> D-Glycerate. D-Glycerate + NADP+ <=> Hydroxypyruvate + NADPH + H+ (R01392, EC 1.1.1.79, 1.1.1.81). Catalysed by glyoxylate/hydroxypyruvate/2-ketogluconate reductase: GLE_2141.
D-Glycerate <=> 3-Phospho-D-glycerate. ATP + D-Glycerate <=> ADP + 3-Phospho-D-glycerate (R01514, EC 2.7.1.31). Catalysed by D-glycerate 3-kinase: GLE_1153.
D-Ribulose 1-phosphate <=> Glycerone phosphate. D-Ribulose 1-phosphate <=> Glycerone phosphate + Glycolaldehyde (R12696, EC 4.1.2.17). Catalysed by L-fuculose-phosphate aldolase: GLE_3684.
Demethylmenaquinol <=> Menaquinol. Demethylmenaquinol + S-Adenosyl-L-methionine <=> Menaquinol + S-Adenosyl-L-homocysteine (R09736, EC 2.1.1.163). Catalysed by demethylmenaquinone methyltransferase / 2-methoxy-6-polyprenyl-1,4-benzoquinol methylase: ubiE.
trans-Cinnamate <=> cis-3-(3-Carboxyethenyl)-3,5-cyclohexadiene-1,2-diol. trans-Cinnamate + Oxygen + NADH + H+ <=> cis-3-(3-Carboxyethenyl)-3,5-cyclohexadiene-1,2-diol + NAD+ (R06783, EC 1.14.12.19). Catalysed by 3-phenylpropionate/trans-cinnamate dioxygenase ferredoxin component: bnzC (GLE_1254).
trans-3-Hydroxycinnamate <=> trans-2,3-Dihydroxycinnamate. trans-3-Hydroxycinnamate + Oxygen + NADH + H+ <=> trans-2,3-Dihydroxycinnamate + H2O + NAD+ (R06787, EC 1.14.13.127). Catalysed by 3-(3-hydroxy-phenyl)propionate hydroxylase: GLE_5300.
5-Carboxy-2-pentenoyl-CoA <=> (3S)-3-Hydroxyadipyl-CoA. 5-Carboxy-2-pentenoyl-CoA + H2O <=> (3S)-3-Hydroxyadipyl-CoA (R06942, EC 4.2.1.17). Catalysed by 3-hydroxyacyl-CoA dehydrogenase / enoyl-CoA hydratase / 3-hydroxybutyryl-CoA epimerase: fadJ.
(3S)-3-Hydroxyadipyl-CoA <=> 3-Oxoadipyl-CoA. (3S)-3-Hydroxyadipyl-CoA + NAD+ <=> 3-Oxoadipyl-CoA + NADH + H+ (R06941, EC 1.1.1.35). Catalysed by 3-hydroxyacyl-CoA dehydrogenase / enoyl-CoA hydratase / 3-hydroxybutyryl-CoA epimerase: fadJ.
3-Oxoadipyl-CoA <=> Succinyl-CoA. Succinyl-CoA + Acetyl-CoA <=> CoA + 3-Oxoadipyl-CoA (R00829, EC 2.3.1.16). Catalysed by acetyl-CoA acyltransferase: GLE_2914.
3,4-Dihydroxy-L-phenylalanine <=> 4,5-seco-Dopa. 3,4-Dihydroxy-L-phenylalanine + Oxygen <=> 4,5-seco-Dopa (R08836, EC 1.13.11.-). Catalysed by 4,5-DOPA dioxygenase extradiol: GLE_1307.
Coproporphyrin III <=> Fe-coproporphyrin III. Fe-coproporphyrin III + 2 H+ <=> Coproporphyrin III + Fe2+ (R11329, EC 4.99.1.9). Catalysed by protoporphyrin/coproporphyrin ferrochelatase: hemH.
Oxaloacetate <=> L-Aspartate. L-Aspartate + 2-Oxoglutarate <=> Oxaloacetate + L-Glutamate (R00355, EC 2.6.1.1). Catalysed by aspartate aminotransferase: GLE_3747.
Pyruvate <=> L-Alanine. L-Alanine + 2-Oxoglutarate <=> Pyruvate + L-Glutamate (R00258, EC 2.6.1.2). Catalysed by alanine-synthesizing transaminase: GLE_4788.
Anthraniloyl-CoA <=> 2-Methylquinolin-4-ol. Anthraniloyl-CoA + 2 Malonyl-CoA <=> 2-Methylquinolin-4-ol + 3 CO2 + 3 CoA (R12049, EC 2.3.1.-). Catalysed by acyl carrier protein: GLE_1693, GLE_1852, GLE_2102, GLE_4440, GLE_4978.
Indoleglycerol phosphate <=> Indole. Indoleglycerol phosphate <=> Indole + D-Glyceraldehyde 3-phosphate (R02340, EC 4.2.1.20). Catalysed by tryptophan synthase alpha chain: trpA; tryptophan synthase beta chain: trpB.
Acetate <=> Acetyl-CoA. ATP + Acetate + CoA <=> AMP + Diphosphate + Acetyl-CoA (R00235, EC 6.2.1.1). Catalysed by acetyl-CoA synthetase: acsA (GLE_0157).
5,10-Methylenetetrahydrofolate <=> 5-Methyltetrahydrofolate. 5-Methyltetrahydrofolate + NAD+ <=> 5,10-Methylenetetrahydrofolate + NADH + H+ (R07168, EC 1.5.1.54). Catalysed by methylenetetrahydrofolate reductase (NADH): metF (GLE_1029).
L-4-Hydroxyphenylglycine + L-Arginine + L-Serine <=> Nocardicin G. 5 ATP + 3 L-4-Hydroxyphenylglycine + L-Arginine + L-Serine + H2O <=> 5 AMP + 5 Diphosphate + Nocardicin G + L-4-Hydroxyphenylglycyl-L-arginine (R10880). Catalysed by MbtH protein: GLE_3677.
2-Dehydro-3-deoxy-D-galactonate <=> 2-Dehydro-3-deoxy-6-phospho-D-galactonate. ATP + 2-Dehydro-3-deoxy-D-galactonate <=> ADP + 2-Dehydro-3-deoxy-6-phospho-D-galactonate (R03387, EC 2.7.1.58). Catalysed by 2-dehydro-3-deoxygalactonokinase: GLE_4619.
Thiamin monophosphate <=> Thiamine. Thiamin monophosphate + H2O <=> Thiamine + Orthophosphate (R02135, EC 3.1.3.1, 3.1.3.100). Catalysed by alkaline phosphatase: GLE_1439, GLE_4402; ribosome biogenesis GTPase / thiamine phosphate phosphatase: engC (GLE_4786).
Starch <=> Maltodextrin. Starch + n H2O <=> (n+1) Maltodextrin (R11261, EC 3.2.1.68). Catalysed by isoamylase: iam (GLE_2370).
L-Threonine <=> 2-Oxobutanoate. L-Threonine <=> 2-Oxobutanoate + Ammonia (R00996, EC 4.3.1.19). Catalysed by threonine dehydratase: GLE_0820.
(Gal)1 (GlcNAc)2 (S)1 <=> (Gal)1 (GlcNAc)1 (S)1. G13074 + H2O <=> G01391 + N-Acetyl-D-glucosamine (R07809, EC 3.2.1.52). Catalysed by hexosaminidase: GLE_2271, GLE_5161.
(Gal)1 (GlcNAc)2 (S)2 <=> (Gal)1 (GlcNAc)1 (S)1. G13073 + H2O <=> G01391 + N-Acetyl-D-glucosamine 6-sulfate (R07810, EC 3.2.1.52). Catalysed by hexosaminidase: GLE_2271, GLE_5161.
L-Cystathionine <=> L-Cysteine. L-Cystathionine + H2O <=> L-Cysteine + Ammonia + 2-Oxobutanoate (R01001, EC 4.4.1.1). Catalysed by cystathionine gamma-lyase: mdeA (GLE_4248).
7,8-Dihydroneopterin 3'-triphosphate <=> 6-Pyruvoyltetrahydropterin. 7,8-Dihydroneopterin 3'-triphosphate <=> 6-Pyruvoyltetrahydropterin + Triphosphate (R04286, EC 4.2.3.12). Catalysed by 6-pyruvoyltetrahydropterin/6-carboxytetrahydropterin synthase: queD.
Ammonia <=> L-Glutamine. ATP + L-Glutamate + Ammonia <=> ADP + Orthophosphate + L-Glutamine (R00253, EC 6.3.1.2). Catalysed by glutamine synthetase: glnA (GLE_5142).
(2R)-3-Sulfolactate <=> 3-Sulfopyruvate. (2R)-3-Sulfolactate + NAD+ <=> 3-Sulfopyruvate + NADH + H+ (R07136, EC 1.1.1.37). Catalysed by malate dehydrogenase: mdh.
N-Acetylornithine <=> L-Ornithine. N-Acetylornithine + H2O <=> Acetate + L-Ornithine (R00669, EC 3.5.1.16). Catalysed by acetylornithine deacetylase: GLE_1838.
L-Arginine <=> L-Ornithine + Urea. L-Arginine + H2O <=> L-Ornithine + Urea (R00551, EC 3.5.3.1). Catalysed by arginase: rocF (GLE_3211), rocF (GLE_4333).
L-Aspartate 4-semialdehyde <=> L-2,4-Diaminobutanoate. L-Glutamate + L-Aspartate 4-semialdehyde <=> 2-Oxoglutarate + L-2,4-Diaminobutanoate (R06977, EC 2.6.1.76). Catalysed by diaminobutyrate-2-oxoglutarate transaminase: ectB (GLE_2107).
3-Oxopropanoate <=> Acetyl-CoA. 3-Oxopropanoate + CoA + NAD+ <=> Acetyl-CoA + CO2 + NADH + H+ (R00705, EC 1.2.1.18, 1.2.1.27). Catalysed by malonate-semialdehyde dehydrogenase (acetylating) / methylmalonate-semialdehyde dehydrogenase: mmsA (GLE_0575).
3-Oxopropanoate <=> Acetyl-CoA. 3-Oxopropanoate + CoA + NADP+ <=> Acetyl-CoA + CO2 + NADPH + H+ (R00706, EC 1.2.1.18). Catalysed by malonate-semialdehyde dehydrogenase (acetylating) / methylmalonate-semialdehyde dehydrogenase: mmsA.
O-Phospho-L-homoserine <=> L-Threonine. O-Phospho-L-homoserine + H2O <=> L-Threonine + Orthophosphate (R01466, EC 4.2.3.1). Catalysed by threonine synthase: thrC (GLE_0827).
Acetoacetate <=> (R)-3-Hydroxybutanoate. (R)-3-Hydroxybutanoate + NAD+ <=> Acetoacetate + NADH + H+ (R01361, EC 1.1.1.30). Catalysed by 3-hydroxybutyrate dehydrogenase: bdh (GLE_1263).
1-Dephospho-KDO2-lipid A <=> 1-PEtN-KDO2-lipid A. Phosphatidylethanolamine + 1-Dephospho-KDO2-lipid A <=> Diacylglycerol + 1-PEtN-KDO2-lipid A (R12202, EC 2.7.8.43). Catalysed by lipid A ethanolaminephosphotransferase: GLE_4899.
4'-Dephosphorylated 1-PEtN-KDO-lipid A <=> H. pylori KDO-lipid A. 4'-Dephosphorylated 1-PEtN-KDO-lipid A + H2O <=> H. pylori KDO-lipid A + (R)-3-(Tetradecanoyloxy)hexadecanoic acid (R12204, EC 3.1.1.-). Catalysed by lipid A 3-O-deacylase: GLE_4584.
dTDP-3,4-dioxo-2,6-dideoxy-D-glucose <=> dTDP-4-oxo-2,6-dideoxy-D-glucose. dTDP-3,4-dioxo-2,6-dideoxy-D-glucose + NADPH + H+ <=> dTDP-4-oxo-2,6-dideoxy-D-glucose + NADP+ (R05526, EC 1.1.1.384). Catalysed by dTDP-3,4-didehydro-2,6-dideoxy-alpha-D-glucose 3-reductase: GLE_2525.
L-Serine <=> Pyruvate. L-Serine <=> Pyruvate + Ammonia (R00220, EC 4.3.1.17, 4.3.1.19). Catalysed by L-serine dehydratase: sdaA (GLE_1135); threonine dehydratase: GLE_0820.
8-Amino-7-(carboxyamino)nonanoate <=> Dethiobiotin. 8-Amino-7-(carboxyamino)nonanoate + ATP <=> Dethiobiotin + ADP + Orthophosphate (R12934, EC 6.3.3.3). Catalysed by dethiobiotin synthetase: bioD.
1D-myo-Inositol 3-phosphate <=> myo-Inositol. 1D-myo-Inositol 3-phosphate + H2O <=> myo-Inositol + Orthophosphate (R01187, EC 3.1.3.25). Catalysed by myo-inositol-1(or 4)-monophosphatase: suhB (GLE_3508).
L-Arginine <=> Agmatine. L-Arginine <=> Agmatine + CO2 (R00566, EC 4.1.1.19). Catalysed by arginine decarboxylase: speA (GLE_0244).
gamma-L-Glutamylputrescine <=> gamma-Glutamyl-gamma-aminobutyraldehyde. gamma-L-Glutamylputrescine + H2O + Oxygen <=> gamma-Glutamyl-gamma-aminobutyraldehyde + Ammonia + Hydrogen peroxide (R07415, EC 1.4.3.-). Catalysed by gamma-glutamylputrescine oxidase: GLE_2917, GLE_5303.
(S)-Malate <=> Pyruvate + CO2. (S)-Malate + NADP+ <=> Pyruvate + CO2 + NADPH + H+ (R00216, EC 1.1.1.40). Catalysed by malate dehydrogenase (oxaloacetate-decarboxylating)(NADP+): maeB (GLE_4777).
UDP-alpha-D-galactose <=> UDP-glucose. UDP-glucose <=> UDP-alpha-D-galactose (R00291, EC 5.1.3.2). Catalysed by UDP-glucose 4-epimerase: GLE_2468, GLE_2487, GLE_3874.
2-Oxo-2,3-dihydrofuran-5-acetate <=> 3-Oxoadipate. 2-Oxo-2,3-dihydrofuran-5-acetate + H2O <=> 3-Oxoadipate (R02991, EC 3.1.1.24). Catalysed by 3-oxoadipate enol-lactonase: pcaD (GLE_0651).
sn-Glycerol 3-phosphate <=> 1-Acyl-sn-glycerol 3-phosphate. sn-Glycerol 3-phosphate + Acyl-CoA <=> 1-Acyl-sn-glycerol 3-phosphate + CoA (R00851, EC 2.3.1.15). Catalysed by glycerol-3-phosphate O-acyltransferase: GLE_0106.
1,2-Diacyl-sn-glycerol <=> Triacylglycerol. Triacylglycerol + CoA <=> 1,2-Diacyl-sn-glycerol + Acyl-CoA (R02251, EC 2.3.1.20). Catalysed by wax synthase / diacylglycerol O-acyltransferase: GLE_2635.
(S)-1-Pyrroline-5-carboxylate <=> L-Proline. L-Proline + NAD+ <=> (S)-1-Pyrroline-5-carboxylate + NADH + H+ (R01248, EC 1.5.1.2). Catalysed by pyrroline-5-carboxylate reductase: proC.
3-(Methylthio)propanoyl-CoA <=> 3-(Methylthio)acryloyl-CoA. 3-(Methylthio)propanoyl-CoA + Acceptor <=> 3-(Methylthio)acryloyl-CoA + Reduced acceptor (R11130, EC 1.3.99.41). Catalysed by 3-(methylsulfanyl)propanoyl-CoA dehydrogenase: GLE_3552.
L-Ornithine <=> D-Ornithine (R00672, EC 5.1.1.10). Catalysed by amino-acid racemase: GLE_5274.
L-Arogenate <=> L-Phenylalanine. L-Arogenate <=> L-Phenylalanine + H2O + CO2 (R00691, EC 4.2.1.51). Catalysed by chorismate mutase / prephenate dehydratase: pheA.
N-Acetyl-D-glucosamine <=> N-Acetyl-D-glucosamine 6-phosphate. ATP + N-Acetyl-D-glucosamine <=> ADP + N-Acetyl-D-glucosamine 6-phosphate (R01201, EC 2.7.1.59). Catalysed by N-acetylglucosamine kinase: GLE_3657.

The pathway described above: Metabolic pathways - Lysobacter enzymogenes C3
KEGG pathway lez01100
